Cardiolipin Biosynthesis CL(i-12:0/14:0/a-17:0/22:0) (SMP0231097)

Organism: Homo sapiens
Category: Metabolite Pathway / Metabolic

Summary
Cardiolipin (CL) is an important component of the inner mitochondrial membrane where it constitutes about 20% of the total lipid composition. It is essential for the optimal function of numerous enzymes that are involved in mitochondrial energy metabolism (Wikipedia). Cardiolipin biosynthesis occurs mainly in the mitochondria, but there also exists an alternative synthesis route for CDP-diacylglycerol that takes place in the endoplasmic reticulum. This second route may supplement this pathway. All membrane-localized enzymes are coloured dark green in the image. First, dihydroxyacetone phosphate (or glycerone phosphate) from glycolysis is used by the cytosolic enzyme glycerol-3-phosphate dehydrogenase [NAD(+)] to synthesize sn-glycerol 3-phosphate. Second, the mitochondrial outer membrane enzyme glycerol-3-phosphate acyltransferase esterifies an acyl-group to the sn-1 position of sn-glycerol 3-phosphate to form 1-acyl-sn-glycerol 3-phosphate (lysophosphatidic acid or LPA). Third, the enzyme 1-acyl-sn-glycerol-3-phosphate acyltransferase converts LPA into phosphatidic acid (PA or 1,2-diacyl-sn-glycerol 3-phosphate) by esterifying an acyl-group to the sn-2 position of the glycerol backbone. PA is then transferred to the inner mitochondrial membrane to continue cardiolipin synthesis. Fourth, magnesium-dependent phosphatidate cytidylyltransferase catalyzes the conversion of PA into CDP-diacylglycerol. Fifth, CDP-diacylglycerol--glycerol-3-phosphate 3-phosphatidyltransferase synthesizes phosphatidylglycerophosphate (PGP). Sixth, phosphatidylglycerophosphatase and protein-tyrosine phosphatase dephosphorylates PGP to form phosphatidylglycerol (PG). Last, cardiolipin synthase catalyzes the synthesis of cardiolipin by transferring a phosphatidyl group from a second CDP-diacylglycerol to PG. It requires a divalent metal cation cofactor.

Reactions among these elements
1. Dihydroxyacetone phosphate + NADH => Glycerol 3-phosphate + NAD; catalysed by Glycerol-3-phosphate dehydrogenase [NAD(+)], cytoplasmic (GPD1)
2. Isododecanoyl-CoA + Glycerol 3-phosphate => Coenzyme A + LysoPA(i-12:0/0:0); catalysed by Glycerol-3-phosphate acyltransferase (GPAM)

Proteins
Glycerol-3-phosphate dehydrogenase [NAD(+)], cytoplasmic (GPD1, P21695); 1-Acyl-sn-glycerol-3-phosphate acyltransferase epsilon (AGPAT5, Q9NUQ2); Phosphatidate cytidylyltransferase 2 (CDS2, O95674); CDP-diacylglycerol--glycerol-3-phosphate 3-phosphatidyltransferase, mitochondrial (PGS1, Q32NB8); Phosphatidylglycerophosphatase and protein-tyrosine phosphatase 1 (PTPMT1, Q8WUK0); Cardiolipin synthase (CRLS1, Q9UJA2); Glycerol-3-phosphate acyltransferase

Genes in the diagram
GPAM

Metabolites
Coenzyme A; Cytidine monophosphate; Cytidine triphosphate; Dihydroxyacetone phosphate; Glycerol 3-phosphate; Hydrogen Ion; Isododecanoyl-CoA; LysoPA(i-12:0/0:0); NAD; NADH; PG(16:0/16:0); Phosphate; Pyrophosphate; Tetradecanoyl-CoA ; Water

References
PMID 16678169, PMID 21173190, PMID 22409430, PMID 16460752, PMID 24549054, PMID 7772607, PMID 14702039, PMID 17974005